Propanoate metabolism in Faecalibacterium prausnitzii
Subsystem of . (ModelSEED/MicrobiomeNotebooks), a genome-scale metabolic model of Faecalibacterium prausnitzii. It holds 6 reactions and 8 genes.
The model file names no subsystems; reactions are grouped by the subsystem or pathway that their identifiers have in BiGG, VMH, KEGG or MetaCyc, so a group may be only a fragment of its pathway.

1. (S)-methylmalonyl-CoA carboxy-lyase (propanoyl-CoA-forming) (rxn00672_c0), EC 4.1.1.41, 4.1.1.94, 7.2.4.3
   H+ + D-methylmalonyl-CoA => CO2 + Propionyl-CoA  (cytosol)
   Genes: FNMBCG_06810 or FNMBCG_06820

2. propanoyl-CoA:phosphate propanoyltransferase (rxn00670_c0), EC 2.3.1.-, 2.3.1.222, 2.3.1.8
   Phosphate + Propionyl-CoA <=> CoA + Propionyl phosphate  (cytosol)
   Genes: FNMBCG_09325

3. glycerone-phosphate phosphate-lyase (methylglyoxal-forming) (rxn00748_c0), EC 4.2.3.3
   Glycerone-phosphate => Phosphate + 2-Oxopropanal  (cytosol)
   Genes: FNMBCG_05425 or FNMBCG_06935

4. Propane-1,2-diol:NAD+ oxidoreductase (rxn01615_c0), EC 1.1.1.77
   NAD + 1,2-Propanediol <=> NADH + H+ + L-Lactaldehyde  (cytosol)
   Genes: FNMBCG_04475

5. Propane-1,3-diol:NAD+ 1-oxidoreductase (rxn01710_c0), EC 1.1.1.1, 1.1.1.202
   NADH + H+ + Propanal <=> NAD + Optal  (cytosol)
   Genes: FNMBCG_05555

6. 2-oxobutanoate:ferredoxin 2-oxidoreductase (CoA-propanoylating) (rxn14178_c0), EC 1.2.7.1, 1.2.7.2
   CoA + 2-Oxobutyrate + 2 Oxidizedferredoxin => CO2 + H+ + Propionyl-CoA + 2 Reducedferredoxin  (cytosol)
   Genes: FNMBCG_00060